Streptomycin biosynthesis in an organism or community that the file does not name
Subsystem of KG9_re.fbamodel (YunliEricHsieh/IMIC), a genome-scale metabolic model of an organism or community that the file does not name. It holds 3 reactions and 4 genes.
The model file names no subsystems; reactions are grouped by the subsystem or pathway that their identifiers have in BiGG, VMH, KEGG or MetaCyc, so a group may be only a fragment of its pathway.

1. dTTP:alpha-D-glucose-1-phosphate thymidylyltransferase, EC 2.7.7.24
   Glucose-1-phosphate + TTP => PPi + dTDPglucose  (cytosol)
   Genes: gene-HLX52_01195

2. dTDPglucose 4,6-hydro-lyase, EC 4.2.1.46
   dTDPglucose => H2O + dTDP-4-oxo-6-deoxy-D-glucose  (cytosol)
   Genes: gene-HLX52_01200 and gene-HLX52_01065

3. 1D-myo-Inositol 3-phosphate phosphohydrolase, EC 3.1.3.25
   H2O + Inositol 3-phosphate => Phosphate + L-Inositol  (cytosol)
   Genes: gene-HLX52_11215